Pathway: Biotin metabolism - Escherichia coli JJ1886
KEGG pathway ecoj00780
Organism: Escherichia coli JJ1886 (Prokaryotes > Bacteria > Enterobacteria > Escherichia)
Projected from a reference pathway through KEGG orthologs, so not all of it need apply to this organism.
Class: Metabolism > Metabolism of cofactors and vitamins

[Pimeloyl-ACP biosynthesis, BioC-BioH pathway, malonyl-ACP => pimeloyl-ACP (module M00572, complete in this genome)]
1) Malonyl-[acyl-carrier protein] => Malonyl-[acp] methyl ester. S-Adenosyl-L-methionine + Malonyl-[acyl-carrier protein] <=> S-Adenosyl-L-homocysteine + Malonyl-[acp] methyl ester (R09543, EC 2.1.1.197). Catalysed by malonyl-CoA O-methyltransferase: P423_03845.
2) Malonyl-[acp] methyl ester => 3-Ketoglutaryl-[acp] methyl ester. Malonyl-[acp] methyl ester + Malonyl-[acyl-carrier protein] <=> 3-Ketoglutaryl-[acp] methyl ester + CO2 + Acyl-carrier protein (R10115, EC 2.3.1.179, 2.3.1.41). Catalysed by 3-oxoacyl-[acyl-carrier-protein] synthase I: P423_12950; 3-oxoacyl-[acyl-carrier-protein] synthase II: P423_05890.
3) 3-Ketoglutaryl-[acp] methyl ester => 3-Hydroxyglutaryl-[acp] methyl ester. 3-Ketoglutaryl-[acp] methyl ester + NADPH + H+ <=> 3-Hydroxyglutaryl-[acp] methyl ester + NADP+ (R10116, EC 1.1.1.100). Catalysed by 3-oxoacyl-[acyl-carrier protein] reductase: fabG (P423_05880).
4) 3-Hydroxyglutaryl-[acp] methyl ester => Enoylglutaryl-[acp] methyl ester. 3-Hydroxyglutaryl-[acp] methyl ester <=> Enoylglutaryl-[acp] methyl ester + H2O (R10117, EC 4.2.1.59). Catalysed by 3-hydroxyacyl-[acyl-carrier-protein] dehydratase: P423_00960.
5) Enoylglutaryl-[acp] methyl ester => Glutaryl-[acp] methyl ester. Enoylglutaryl-[acp] methyl ester + NADPH + H+ <=> Glutaryl-[acp] methyl ester + NADP+ (R10118, EC 1.3.1.10). Catalysed by enoyl-[acyl-carrier protein] reductase I: P423_07610.
6) Glutaryl-[acp] methyl ester => 3-Ketopimeloyl-[acp] methyl ester. Glutaryl-[acp] methyl ester + Malonyl-[acyl-carrier protein] <=> 3-Ketopimeloyl-[acp] methyl ester + CO2 + Acyl-carrier protein (R10119, EC 2.3.1.179, 2.3.1.41). Catalysed by 3-oxoacyl-[acyl-carrier-protein] synthase I: P423_12950; 3-oxoacyl-[acyl-carrier-protein] synthase II: P423_05890.
7) 3-Ketopimeloyl-[acp] methyl ester => 3-Hydroxypimeloyl-[acp] methyl ester. 3-Ketopimeloyl-[acp] methyl ester + NADPH + H+ <=> 3-Hydroxypimeloyl-[acp] methyl ester + NADP+ (R10120, EC 1.1.1.100). Catalysed by 3-oxoacyl-[acyl-carrier protein] reductase: fabG.
8) 3-Hydroxypimeloyl-[acp] methyl ester => Enoylpimeloyl-[acp] methyl ester. 3-Hydroxypimeloyl-[acp] methyl ester <=> Enoylpimeloyl-[acp] methyl ester + H2O (R10121, EC 4.2.1.59). Catalysed by 3-hydroxyacyl-[acyl-carrier-protein] dehydratase: P423_00960.
9) Enoylpimeloyl-[acp] methyl ester => Pimeloyl-[acyl-carrier protein] methyl ester. Enoylpimeloyl-[acp] methyl ester + NADPH + H+ <=> Pimeloyl-[acyl-carrier protein] methyl ester + NADP+ (R10122, EC 1.3.1.10). Catalysed by enoyl-[acyl-carrier protein] reductase I: P423_07610.
10) Pimeloyl-[acyl-carrier protein] methyl ester => Pimeloyl-[acyl-carrier protein]. Pimeloyl-[acyl-carrier protein] methyl ester + H2O <=> Pimeloyl-[acyl-carrier protein] + Methanol (R09725, EC 3.1.1.85). Catalysed by pimeloyl-[acyl-carrier protein] methyl ester esterase: P423_19015.

[Biotin biosynthesis, pimeloyl-ACP/CoA => biotin (module M00123, complete in this genome)]
1) Pimeloyl-[acyl-carrier protein] => 8-Amino-7-oxononanoate. Pimeloyl-[acyl-carrier protein] + L-Alanine <=> 8-Amino-7-oxononanoate + Acyl-carrier protein + CO2 (R10124, EC 2.3.1.47). Catalysed by 8-amino-7-oxononanoate synthase: P423_03840, P423_16830.
2) New starting compound: Pimeloyl-CoA => 8-Amino-7-oxononanoate. Pimeloyl-CoA + L-Alanine <=> 8-Amino-7-oxononanoate + CoA + CO2 (R03210, EC 2.3.1.47). Catalysed by 8-amino-7-oxononanoate synthase: P423_03840, P423_16830.
3) 8-Amino-7-oxononanoate => 7,8-Diaminononanoate. S-Adenosyl-L-methionine + 8-Amino-7-oxononanoate <=> S-Adenosyl-4-methylthio-2-oxobutanoate + 7,8-Diaminononanoate (R03231, EC 2.6.1.62). Catalysed by adenosylmethionine---8-amino-7-oxononanoate aminotransferase: P423_03830.
4) 7,8-Diaminononanoate => Dethiobiotin. ATP + 7,8-Diaminononanoate + CO2 <=> ADP + Orthophosphate + Dethiobiotin (R03182, EC 6.3.3.3). Catalysed by dethiobiotin synthetase: bioD (P423_08530), bioD (P423_03850).
5) Dethiobiotin => Biotin. Dethiobiotin + Sulfur donor + 2 S-Adenosyl-L-methionine + 2 e- + 2 H+ <=> Biotin + 2 L-Methionine + 2 5'-Deoxyadenosine (R01078, EC 2.8.1.6). Catalysed by biotin synthase: P423_03835.

[Further reactions]
* 8-Amino-7-(carboxyamino)nonanoate => Dethiobiotin. 8-Amino-7-(carboxyamino)nonanoate + ATP <=> Dethiobiotin + ADP + Orthophosphate (R12934, EC 6.3.3.3). Catalysed by dethiobiotin synthetase: bioD.
* Biotin => Biotinyl-5'-AMP. ATP + Biotin <=> Diphosphate + Biotinyl-5'-AMP (R01074, EC 6.3.4.15). Catalysed by BirA family transcriptional regulator, biotin operon repressor / biotin---[acetyl-CoA-carboxylase] ligase: P423_22040.
* Biotinyl-5'-AMP => Holo-[carboxylase]. Biotinyl-5'-AMP + Apo-[carboxylase] <=> AMP + Holo-[carboxylase] (R05145, EC 6.3.4.15). Catalysed by BirA family transcriptional regulator, biotin operon repressor / biotin---[acetyl-CoA-carboxylase] ligase: P423_22040.
* Biotin sulfoxide => Biotin. Biotin sulfoxide + NADPH + H+ <=> Biotin + NADP+ + H2O (R10127, EC 1.-.-.-). Catalysed by biotin/methionine sulfoxide reductase: bisC (P423_19770).

[Modules complete in this genome]
* Biotin biosynthesis, pimeloyl-ACP/CoA => biotin (M00123)
* Pimeloyl-ACP biosynthesis, BioC-BioH pathway, malonyl-ACP => pimeloyl-ACP (M00572)
